One subsystem of SRR9220460.asm1 (Gibbons-Lab/2021_microbiome_course_data), a genome-scale metabolic model of an organism or community that the file does not name: 12 reactions and 13 genes.
The model file names no subsystems; reactions are grouped by the subsystem or pathway that their identifiers have in BiGG, VMH, KEGG or MetaCyc, so a group may be only a fragment of its pathway.

- Cellobiose 6 phosphate C12H21O14P + H2O => D-Glucose 6-phosphate + D-Glucose + 2 H+ in the cytosol. 6PHBG_2, encoded by k141_13_3 or k141_57_20.
- H2O + Maltose 6'-phosphate <=> D-Glucose 6-phosphate + D-Glucose in the cytosol. Maltose 6  phosphate glucosidase (EC 3.2.1.122), encoded by k141_13_3.
- Cellobiose + H2O <=> 2 D-Glucose in the cytosol. Beta-glucosidase (EC 3.2.1.21, 3.2.1.74), encoded by k141_13_3 or k141_154_6 or k141_258_25.
- H2O + Sucrose 6-phosphate => Beta-D-fructose + D-Glucose 6-phosphate in the cytosol. FFSD_2, encoded by k141_455_6.
- 4 ADPglucose => 4 ADP + Glycogen 4 units linear glucan + 4 H+ in the cytosol. Glycogen synthase  ADPGlc   4 units, encoded by k141_162_21.
- Glycogen 4 units linear glucan => Branching glycogen 4 units in the cytosol. 1 4 alpha glucan branching enzyme  glyg4n   bglyg4n, encoded by k141_9_18.
- Branching glycogen 4 units => Glycogen 4 units linear glucan in the cytosol. Glycogen debranching enzyme  bglyg4n   glyg4n, encoded by k141_353_17.
- Branching glycogen 4 units + H2O => Maltotetraose in the cytosol. Isoamylase, encoded by k141_353_17.
- ATP + Maltose <=> ADP + H+ + Alpha-maltose 1-phosphate in the cytosol. RXN-12960, encoded by k141_179_2.
- 2 Alpha-maltose 1-phosphate => Glycogen 4 units linear glucan + 2 Phosphate in the cytosol. Maltosyltransferase  4 units specific, no gene assigned.
- H2O + Maltose => 2 D-Glucose in the cytosol. Alpha glucosidase (EC 3.2.1.20), encoded by k141_136_20 or k141_179_4 or k141_203_12.
- Maltose + Phosphate => H2O + Maltose 6'-phosphate in the cytosol. MNXR86162, encoded by k141_234_4.

Genes: k141_13_3, k141_57_20, k141_154_6, k141_258_25, k141_455_6, k141_9_18, k141_162_21, k141_353_17, k141_179_2, k141_136_20, k141_179_4, k141_203_12, k141_234_4

Subsystem: Starch and sucrose metabolism